# Carbon metabolism - Mesomycoplasma hyorhinis HUB-1
KEGG pathway mhr01200
Organism: Mesomycoplasma hyorhinis HUB-1 (Prokaryotes > Bacteria > Mycoplasmatota > Mesomycoplasma)
The steps and any description are KEGG's general ones. This genome's genes are matched to them by orthology.
Class: Pathway map

Glycolysis (Embden-Meyerhof pathway), glucose => pyruvate (module M00001, complete in this genome)
1. alpha-D-Glucose => alpha-D-Glucose 6-phosphate. ATP + alpha-D-Glucose <=> ADP + alpha-D-Glucose 6-phosphate (R01786, EC 2.7.1.2). Catalysed by glucokinase: glcK (MHR_0166).
2. alpha-D-Glucose 6-phosphate <=> D-Fructose 6-phosphate (R13199, EC 5.3.1.9). Catalysed by glucose-6-phosphate isomerase: pgi (MHR_0591), pgi (MHR_0592).
3. D-Fructose 6-phosphate => D-Fructose 1,6-bisphosphate. ATP + D-Fructose 6-phosphate <=> ADP + D-Fructose 1,6-bisphosphate (R00756, EC 2.7.1.11). Catalysed by 6-phosphofructokinase 1: pfkA (MHR_0547).
4. D-Fructose 1,6-bisphosphate <=> Glycerone phosphate + D-Glyceraldehyde 3-phosphate (R01068, EC 4.1.2.13). Catalysed by fructose-bisphosphate aldolase, class II: fba (MHR_0092).
5. Glycerone phosphate <=> D-Glyceraldehyde 3-phosphate. D-Glyceraldehyde 3-phosphate <=> Glycerone phosphate (R01015, EC 5.3.1.1). Catalysed by triosephosphate isomerase (TIM): tpiA (MHR_0156).
6. D-Glyceraldehyde 3-phosphate <=> 3-Phospho-D-glyceroyl phosphate. D-Glyceraldehyde 3-phosphate + Orthophosphate + NAD+ <=> 3-Phospho-D-glyceroyl phosphate + NADH + H+ (R01061, EC 1.2.1.12). Catalysed by glyceraldehyde 3-phosphate dehydrogenase (phosphorylating): gap (MHR_0611).
7. 3-Phospho-D-glyceroyl phosphate <=> 3-Phospho-D-glycerate. ATP + 3-Phospho-D-glycerate <=> ADP + 3-Phospho-D-glyceroyl phosphate (R01512, EC 2.7.2.3). Catalysed by phosphoglycerate kinase: pgk (MHR_0436).
8. 3-Phospho-D-glycerate <=> 2-Phospho-D-glycerate. 2-Phospho-D-glycerate <=> 3-Phospho-D-glycerate (R01518, EC 5.4.2.12). Catalysed by 2,3-bisphosphoglycerate-independent phosphoglycerate mutase: gpmI (MHR_0599).
9. 2-Phospho-D-glycerate <=> Phosphoenolpyruvate. 2-Phospho-D-glycerate <=> Phosphoenolpyruvate + H2O (R00658, EC 4.2.1.11). Catalysed by enolase 1/2/3: eno (MHR_0469).
10. Phosphoenolpyruvate => Pyruvate. ATP + Pyruvate <=> ADP + Phosphoenolpyruvate (R00200, EC 2.7.1.40). Catalysed by pyruvate kinase: pyk (MHR_0506).

Phosphate acetyltransferase-acetate kinase pathway, acetyl-CoA => acetate (module M00579, complete in this genome)
1. Acetyl-CoA <=> Acetyl phosphate. Acetyl-CoA + Orthophosphate <=> CoA + Acetyl phosphate (R00230, EC 2.3.1.8). Catalysed by phosphate acetyltransferase: eutD (MHR_0300).
2. Acetyl phosphate <=> Acetate. ATP + Acetate <=> ADP + Acetyl phosphate (R00315, EC 2.7.2.1). Catalysed by acetate kinase: ackA (MHR_0301).

Reductive pentose phosphate cycle (Calvin cycle) (module M00165, partly present)
1. CO2 + D-Ribulose 1,5-bisphosphate => 3-Phospho-D-glycerate. Reaction R00024. No gene is listed for this step.
2. 3-Phospho-D-glycerate <=> 3-Phospho-D-glyceroyl phosphate. Reaction R01512 (pgk), as in step 7 of module M00001.
3. 3-Phospho-D-glyceroyl phosphate <=> D-Glyceraldehyde 3-phosphate. Reaction R01061 (gap), as in step 6 of module M00001.
4. D-Glyceraldehyde 3-phosphate <=> Glycerone phosphate. Reaction R01015 (tpiA), as in step 5 of module M00001.
5. D-Glyceraldehyde 3-phosphate + Glycerone phosphate <=> D-Fructose 1,6-bisphosphate. Reaction R01068 (fba), as in step 4 of module M00001.
6. D-Fructose 1,6-bisphosphate => D-Fructose 6-phosphate. Reaction R00762. No gene is listed for this step.
7. D-Fructose 6-phosphate + D-Glyceraldehyde 3-phosphate <=> D-Erythrose 4-phosphate + D-Xylulose 5-phosphate (R01067, EC 2.2.1.1). Catalysed by transketolase: tkt (MHR_0365).
8. D-Erythrose 4-phosphate + Glycerone phosphate => Sedoheptulose 1,7-bisphosphate. Sedoheptulose 1,7-bisphosphate <=> Glycerone phosphate + D-Erythrose 4-phosphate (R01829, EC 4.1.2.13). Catalysed by fructose-bisphosphate aldolase, class II: fba.
9. From the product of step 7: D-Erythrose 4-phosphate + D-Fructose 6-phosphate <=> Sedoheptulose 7-phosphate + D-Glyceraldehyde 3-phosphate. Reaction R08575. No gene is listed for this step.
10. From the product of step 8: Sedoheptulose 1,7-bisphosphate => Sedoheptulose 7-phosphate. Reaction R01845. No gene is listed for this step.
11. Sedoheptulose 7-phosphate + D-Glyceraldehyde 3-phosphate <=> D-Ribose 5-phosphate + D-Xylulose 5-phosphate (R01641, EC 2.2.1.1). Catalysed by transketolase: tkt.
12. D-Ribose 5-phosphate <=> D-Ribulose 5-phosphate (R01056, EC 5.3.1.6). Catalysed by ribose 5-phosphate isomerase B: rpiB (MHR_0641).
13. From the product of step 11: D-Xylulose 5-phosphate <=> D-Ribulose 5-phosphate. D-Ribulose 5-phosphate <=> D-Xylulose 5-phosphate (R01529, EC 5.1.3.1). Catalysed by ribulose-phosphate 3-epimerase: rpe (MHR_0423).
14. D-Ribulose 5-phosphate => D-Ribulose 1,5-bisphosphate. Reaction R01523. No gene is listed for this step.

Further reactions
* Glycine => L-Serine. 5,10-Methylenetetrahydrofolate + Glycine + H2O <=> Tetrahydrofolate + L-Serine (R00945, EC 2.1.2.1). Catalysed by glycine hydroxymethyltransferase: glyA (MHR_0158).
* Glycine => Ammonia. Glycine + Tetrahydrofolate + NAD+ <=> 5,10-Methylenetetrahydrofolate + Ammonia + CO2 + NADH + H+ (R01221, EC 1.4.1.27). Catalysed by dihydrolipoyl dehydrogenase: MHR_0008, pdhD (MHR_0514).
* Dihydrolipoylprotein => Lipoylprotein. Dihydrolipoylprotein + NAD+ <=> Lipoylprotein + NADH + H+ (R03815, EC 1.8.1.4). Catalysed by dihydrolipoyl dehydrogenase: MHR_0008, pdhD.
* D-Ribose 5-phosphate <=> 5-Phospho-alpha-D-ribose 1-diphosphate. ATP + D-Ribose 5-phosphate <=> AMP + 5-Phospho-alpha-D-ribose 1-diphosphate (R01049, EC 2.7.6.1). Catalysed by ribose-phosphate pyrophosphokinase: prsA (MHR_0117).
* Pyruvate => Acetyl-CoA. Pyruvate + CoA + NAD+ <=> Acetyl-CoA + CO2 + NADH + H+ (R00209, EC 1.2.1.104). Catalysed by pyruvate dehydrogenase E1 component subunit alpha: pdhA (MHR_0517); pyruvate dehydrogenase E1 component subunit beta: pdhB (MHR_0516); dihydrolipoyl dehydrogenase: MHR_0008, pdhD; pyruvate dehydrogenase E2 component (dihydrolipoyllysine-residue acetyltransferase): pdhC (MHR_0515).
* 2-Oxoglutarate => Succinyl-CoA. 2-Oxoglutarate + CoA + NAD+ <=> Succinyl-CoA + CO2 + NADH + H+ (R08549, EC 1.2.1.105). Catalysed by dihydrolipoyl dehydrogenase: MHR_0008, pdhD.
* alpha-D-Glucose 6-phosphate <=> beta-D-Fructose 6-phosphate (R02740, EC 5.3.1.9). Catalysed by glucose-6-phosphate isomerase: pgi.

Modules complete in this genome
* Glycolysis, core module involving three-carbon compounds (M00002)
* PRPP biosynthesis, ribose-5P => PRPP (M00005)
* Glycolysis (Embden-Meyerhof pathway), glucose => pyruvate (M00001)
* Phosphate acetyltransferase-acetate kinase pathway, acetyl-CoA => acetate (M00579)
* Pyruvate oxidation, pyruvate => acetyl-CoA (M00307)
